Escherichia_coli_K12_SEED_model (ErlonMendes/Engenharia-Quimica-MATLAB): Methionine Biosynthesis
Organism: Escherichia coli K-12
18 reactions and 15 genes.

1. 5-methyltetrahydrofolate:NAD+ oxidoreductase (rxn04954), EC 1.5.1.20
   NAD + 5-Methyltetrahydrofolate <-> NADH + H+ + 5-10-Methylenetetrahydrofolate  (cytosol)
   Genes: peg.3860

2. 5-methyltetrahydrofolate:NADP+ oxidoreductase (rxn00910), EC 1.5.1.20
   NADP + 5-Methyltetrahydrofolate <-> NADPH + H+ + 5-10-Methylenetetrahydrofolate  (cytosol)
   Genes: peg.3860

3. L-Homoserine:NADP+ oxidoreductase (rxn01302), EC 1.1.1.3
   NADP + L-Homoserine <-> NADPH + H+ + L-Aspartate4-semialdehyde  (cytosol)
   Genes: peg.2 and peg.3859

4. serine O-acetyltransferase (rxn00423), EC 2.3.1.30
   Acetyl-CoA + L-Serine -> CoA + O-Acetyl-L-serine  (cytosol)
   Genes: peg.3543

5. O3-Acetyl-L-serine acetate-lyase (adding hydrogen sulfide) (rxn00649), EC 2.5.1.65
   H2S + O-Acetyl-L-serine -> Acetate + H+ + L-Cysteine  (cytosol)
   Genes: peg.2382

6. O-Acetyl-L-homoserine succinate-lyase (adding cysteine) (rxn02302), EC 2.5.1.49
   L-Cysteine + O-Acetyl-L-homoserine <-> Acetate + Cystathionine  (cytosol)
   Genes: peg.3858

7. cysteine synthase (Thiosulfate) (rxn05733), EC 4.2.99.8
   H2S2O3 + O-Acetyl-L-serine + trdrd <-> Acetate + Sulfite + L-Cysteine + trdox  (cytosol)
   Genes: peg.2382

8. O-Succinyl-L-homoserine succinate-lyase (adding cysteine) (rxn01816), EC 4.2.99.9
   Succinate + Cystathionine <-> L-Cysteine + O-Succinyl-L-homoserine  (cytosol)
   Genes: peg.3858

9. O-Succinyl-L-homoserine succinate-lyase (adding cysteine) (rxn00740), EC 2.5.1.48
   H2O + O-Succinyl-L-homoserine -> NH3 + Succinate + H+ + 2-Oxobutyrate  (cytosol)
   Genes: peg.3858

10. Cystathionine L-homocysteine-lyase (deaminating) (rxn00950), EC 4.4.1.8
   H2O + Cystathionine -> NH3 + Pyruvate + Homocysteine  (cytosol)
   Genes: peg.2956

11. 5-Methyltetrahydropteroyltri-L-glutamate:L-homocysteine (rxn03052), EC 2.1.1.14
   Homocysteine + 5-Methyltetrahydropteroyltri-L-glutamate <-> L-Methionine + Tetrahydropteroyltri-L-glutamate  (cytosol)
   Genes: peg.3756

12. ATP:L-methione S-adenosyltransferase (rxn00126), EC 2.5.1.6
   H2O + ATP + L-Methionine -> Phosphate + PPi + S-Adenosyl-L-methionine  (cytosol)
   Genes: peg.2893

13. S-Adenosyl-L-methionine:L-homocysteine S-methyltransferase (rxn00452), EC 2.1.1.10
   S-Adenosyl-L-methionine + Homocysteine -> S-Adenosyl-homocysteine + L-Methionine + H+  (cytosol)
   Genes: peg.256

14. S-Adenosyl-L-homocysteine homocysteinylribohydrolase (rxn00143), EC 3.2.2.9
   H2O + S-Adenosyl-homocysteine <-> Adenine + S-Ribosylhomocysteine  (cytosol)
   Genes: peg.160

15. S-(5-deoxy-D-ribos-5-yl)-L-homocysteine homocysteine-lyase (rxn05958), EC 4.4.1.21
   S-Ribosylhomocysteine <-> Homocysteine + 4-5-dihydroxy-2-3-pentanedione  (cytosol)
   Genes: peg.2646

16. 5-Methyltetrahydrofolate:L-homocysteine S-methyltransferase (rxn00693), EC 2.1.1.14
   Homocysteine + 5-Methyltetrahydrofolate <-> L-Methionine + Tetrahydrofolate  (cytosol)
   Genes: peg.3928

17. ATP:L-homoserine O-phosphotransferase (rxn01300), EC 2.7.1.39
   ATP + L-Homoserine <-> ADP + O-Phospho-L-homoserine  (cytosol)
   Genes: peg.3

18. Succinyl-CoA:L-homoserine O-succinyltransferase (rxn01304), EC 2.3.1.46
   Succinyl-CoA + L-Homoserine -> CoA + O-Succinyl-L-homoserine  (cytosol)
   Genes: peg.3922